1234 (emmaatlls/git_repository_emma): 4 hydroxyphenylacetate catabolism
Organism: an organism or community that the file does not name
7 reactions and 7 genes.
The model file names no subsystems; reactions are grouped by the subsystem or pathway that their identifiers have in BiGG, VMH, KEGG or MetaCyc, so a group may be only a fragment of its pathway.

1. 4 hydroxyphenylacetate 3 monooxygenase nadh (HPA3MO), EC 1.14.14.9
   4-Hydroxyphenylacetate + H+ + Nicotinamide adenine dinucleotide - reduced + O2 => 3-4-Dihydroxyphenylacetate + H2O + Nicotinamide adenine dinucleotide  (cytosol)
   Genes: ECPGAH_04049

2. 3 4 dihydroxyphenylacetate 2 3 dioxygenase (DHPDO), EC 1.13.11.15
   3-4-Dihydroxyphenylacetate + O2 => 2-Hydroxy-5-carboxymethylmuconate-Semialdehyde + H+  (cytosol)

3. 4 carboxy 2 hydroxymuconate 6 semialdehyde dehydrogenase (CMCMSAD), EC 1.1.1.312, 1.2.1.60
   2-Hydroxy-5-carboxymethylmuconate-Semialdehyde + H2O + Nicotinamide adenine dinucleotide => 5-Carboxymethyl-2-hydroxymuconate + 2 H+ + Nicotinamide adenine dinucleotide - reduced  (cytosol)
   Genes: ECPGAH_05371

4. 5 carboxymethyl 2 hydroxymuconate delta isomerase (CMHMI), EC 5.3.3.10
   5-Carboxymethyl-2-hydroxymuconate => 5-Carboxy-2-oxohept-3-enedioate  (cytosol)
   Genes: ECPGAH_05370

5. 5 carboxy 2 oxohept 3 enedioate decarboxylation (OPTCCL)
   5-Carboxy-2-oxohept-3-enedioate + H+ => 2-Hydroxyhepta-2-4-dienedioate + CO2  (cytosol)
   Genes: ECPGAH_01759

6. 2hh24dd hydratase (2HH24DDH)
   2-Hydroxyhepta-2-4-dienedioate + H2O => 4-Hydroxy-2-ketopimelate  (cytosol)
   Genes: ECPGAH_05375

7. 4h2kpi Lyase (4H2KPILY), EC 4.1.2.52
   4-Hydroxy-2-ketopimelate => Pyruvate + Succinic semialdehyde  (cytosol)
   Genes: ECPGAH_00401 or ECPGAH_05376

Genes: ECPGAH_05375, ECPGAH_00401, ECPGAH_05376, ECPGAH_05371, ECPGAH_05370, ECPGAH_04049, ECPGAH_01759